CoA synthesis in Streptococcus pneumoniae GA11426
Subsystem of AGORA2 Streptococcus pneumoniae GA11426, a genome-scale metabolic model of Streptococcus pneumoniae GA11426, version 2.01. It holds 9 reactions and 8 genes.

- apoprotein + CoA -> acyl carrier protein + H+ + adenosine 3,5-bismonophosphate(4-) in the cytosol. acyl-carrier protein synthase (EC 2.7.8.7), encoded by SPAR23_RS07910.
- 2-Dehydropantoate + H+ + NADPH <-> NADP+ + (R)-Pantoate in the cytosol. 2 dehydropantoate 2 reductase (EC 1.1.1.169), encoded by SPAR23_RS05575.
- ATP + (R)-Pantothenate -> D-4-Phosphopantothenate + ADP + H+ in the cytosol. Pantothenate Kinase (EC 2.7.1.33), encoded by 760764.3.1169_7.peg.
- D-4-Phosphopantothenate + ATP + L-cysteine -> N-((R)-4-Phosphopantothenoyl)-L-cysteine + AMP + H+ + Diphosphate in the cytosol. Phosphopantothenate-Cysteine Ligase (EC 6.3.2.-, 6.3.2.5), encoded by SPAR23_RS10800.
- N-((R)-4-Phosphopantothenoyl)-L-cysteine + H+ -> CO2 + Pantetheine 4-phosphate in the cytosol. Phosphopantothenoylcysteine Decarboxylase (EC 4.1.1.36), encoded by 760764.3.1544.peg.
- ATP + H+ + Pantetheine 4-phosphate -> Dephospho-CoA + Diphosphate in the cytosol. Phosphopantetheine Adenylyltransferase (Ec 2.7.7.3), encoded by 760764.3.2013_15.peg.
- ATP + Dephospho-CoA -> ADP + CoA + H+ in the cytosol. Dephospho Coenzyme A Kinase (EC 2.7.1.24), encoded by 760764.3.1305_12.peg.
- ATP + pantetheine <-> ADP + H+ + Pantetheine 4-phosphate in the cytosol. ATP:Pantothenate 4-Phosphotransferase (EC 2.7.1.33), encoded by 760764.3.1169_7.peg.
- D-4-Phosphopantothenate + CTP + L-cysteine -> N-((R)-4-Phosphopantothenoyl)-L-cysteine + CMP + H+ + Diphosphate in the cytosol. (R)-4-Phosphopantothenate:L-Cysteine Ligase Ec:6.3.2.5, encoded by 760764.3.1543.peg.

Genes: SPAR23_RS07910, 760764.3.1305_12.peg, SPAR23_RS05575, 760764.3.1169_7.peg, 760764.3.1544.peg, SPAR23_RS10800, 760764.3.2013_15.peg, 760764.3.1543.peg